One subsystem of output_orthofinder_from_HS (PaulineGHG/aucomana), a genome-scale metabolic model of an organism or community that the file does not name: 9 reactions and 16 genes.

reaction | equation | compartment | EC | gene rule | PMID
fumarate hydratase | (S)-malate <=> H2O + fumarate | cytosol | - | (SF4101) or (SF1634) or (SF1635) | -
fumarate reductase, iron-sulfur protein | an electron-transfer quinone + succinate <=> an electron-transfer quinol + fumarate | cytosol | - | (SF4312) or (SF0573) or (SF4311) | -
malate dehydrogenase (oxaloacetate-decarboxylating) | (S)-malate + NAD+ <=> oxaloacetate + NADH + H+ | cytosol | - | (SF3276) or (SF0751) or (SF1746) | -
citrate (Si)-synthase | acetyl-CoA + H2O + oxaloacetate => citrate + coenzyme A + H+ | cytosol | - | SF0577 | -
aconitate hydratase 1 | citrate <=> cis-aconitate + H2O | cytosol | - | (SF1280) or (SF0115) | -
cis-aconitate hydratase | cis-aconitate + H2O <=> D-threo-isocitrate | cytosol | - | (SF1280) or (SF0115) | -
isocitrate dehydrogenase, NADP-dependent | D-threo-isocitrate + NADP+ <=> 2-oxoglutarate + NADPH + CO2 | cytosol | - | SF1155 | -
methylmalonyl-CoA mutase | (R)-methylmalonyl-CoA <=> succinyl-CoA | cytosol | - | SF2902 | -
succinate-CoA ligase | succinate + coenzyme A + ATP <=> succinyl-CoA + ADP + phosphate | cytosol | - | (SF0569) or (SF0568) | -

Genes: SF1280, SF0115, SF0577, SF4101, SF1634, SF1635, SF1155, SF3276, SF0751, SF1746, SF2902, SF4312, SF0573, SF4311, SF0569, SF0568

Subsystem: methylaspartate cycle